Phenylalanine, tyrosine and tryptophan biosynthesis in Lactiplantibacillus plantarum
Subsystem of Lactobacillus plantarum strain JSA22 (Tjmoutinho/Lactobacillus), a genome-scale metabolic model of Lactiplantibacillus plantarum. It holds 16 reactions and 13 genes.
The model file names no subsystems; reactions are grouped by the subsystem or pathway that their identifiers have in BiGG, VMH, KEGG or MetaCyc, so a group may be only a fragment of its pathway.

1. ATP:shikimate 3-phosphotransferase, EC 2.7.1.71
   ATP + Shikimate <-> ADP + H+ + 3-phosphoshikimate  (cytosol)
   Genes: 1590_._306_._peg_._1892

2. Phosphoenolpyruvate:3-phosphoshikimate 5-O-(1-carboxyvinyl)-transferase, EC 2.5.1.19
   Phosphoenolpyruvate + 3-phosphoshikimate -> Phosphate + 5-O--1-Carboxyvinyl-3-phosphoshikimate  (cytosol)

3. 5-O-(1-Carboxyvinyl)-3-phosphoshikimate phosphate-lyase (chorismate-forming), EC 4.2.3.5
   5-O--1-Carboxyvinyl-3-phosphoshikimate -> Phosphate + Chorismate  (cytosol)
   Genes: 1590_._306_._peg_._1896

4. Chorismate pyruvate-lyase (amino-accepting), EC 4.1.3.27
   L-Glutamine + Chorismate -> Pyruvate + L-Glutamate + H+ + Anthranilate  (cytosol)
   Genes: 1590_._306_._peg_._1574

5. N-(5-Phospho-D-ribosyl)anthranilate:pyrophosphate phosphoribosyl-transferase, EC 2.4.2.18
   Anthranilate + PRPP -> PPi + H+ + N-5-phosphoribosyl-anthranilate  (cytosol)
   Genes: 1590_._306_._peg_._1575

6. N-(5-Phospho-beta-D-ribosyl)anthranilate ketol-isomerase, EC 5.3.1.24
   N-5-phosphoribosyl-anthranilate <-> 1-(2-carboxyphenylamino)-1-deoxyribulose 5-phosphate  (cytosol)
   Genes: 1590_._306_._peg_._1577

7. 1-(2-Carboxyphenylamino)-1-deoxy-D-ribulose-5-phosphate carboxy-lyase(cyclizing), EC 4.1.1.48
   H+ + 1-(2-carboxyphenylamino)-1-deoxyribulose 5-phosphate -> H2O + CO2 + Indoleglycerol phosphate  (cytosol)
   Genes: 1590_._306_._peg_._1576

8. (1S,2R)-1-C-(indol-3-yl)glycerol 3-phosphate D-glyceraldehyde-3-phosphate-lyase, EC 4.1.2.8, 4.2.1.20
   Indoleglycerol phosphate <-> Glyceraldehyde3-phosphate + indol  (cytosol)
   Genes: 1590_._306_._peg_._1578 and 1590_._306_._peg_._1579

9. L-serine hydro-lyase (adding indole; L-tryptophan-forming), EC 4.2.1.122, 4.2.1.20
   L-Serine + indol -> H2O + L-Tryptophan  (cytosol)
   Genes: 1590_._306_._peg_._1578 and 1590_._306_._peg_._1579

10. chorismate pyruvate-lyase (amino-accepting; anthranilate-forming), EC 4.1.3.27
   NH3 + Chorismate -> H2O + Pyruvate + H+ + Anthranilate  (cytosol)
   Genes: 1590_._306_._peg_._1574

11. Prephenate:NAD+ oxidoreductase(decarboxylating), EC 1.3.1.12
   NAD + Prephenate -> NADH + CO2 + p-hydroxyphenylpyruvate  (cytosol)
   Genes: 1590_._306_._peg_._1893

12. Prephenate:NADP+ oxidoreductase(decarboxylating), EC 1.3.1.13
   NADP + Prephenate -> NADPH + CO2 + p-hydroxyphenylpyruvate  (cytosol)
   Genes: 1590_._306_._peg_._1893

13. Shikimate:NADP+ 3-oxidoreductase, EC 1.1.1.25, 1.1.1.282
   NADP + Shikimate <-> NADPH + H+ + 3-Dehydroshikimate  (cytosol)
   Genes: 1590_._306_._peg_._3150

14. Phosphoenolpyruvate:D-erythrose-4-phosphate C-(1-carboxyvinyl)transferase (phosphate hydrolysing, 2-carboxy-2-oxoethyl-forming), EC 2.5.1.54, 4.1.2.15
   H2O + Phosphoenolpyruvate + D-Erythrose4-phosphate -> Phosphate + DAHP  (cytosol)
   Genes: 1590_._306_._peg_._1035

15. 2-Dehydro-3-deoxy-D-arabino-heptonate 7-phosphate phosphate-lyase (cyclyzing), EC 4.2.3.4
   DAHP -> Phosphate + 5-Dehydroquinate  (cytosol)
   Genes: 1590_._306_._peg_._1036

16. 3-Dehydroquinate hydro-lyase, EC 4.2.1.10
   5-Dehydroquinate -> H2O + 3-Dehydroshikimate  (cytosol)
   Genes: 1590_._306_._peg_._3148

Genes: 1590_._306_._peg_._1578, 1590_._306_._peg_._1579, 1590_._306_._peg_._1892, 1590_._306_._peg_._1893, 1590_._306_._peg_._1036, 1590_._306_._peg_._1574, 1590_._306_._peg_._3150, 1590_._306_._peg_._1896, 1590_._306_._peg_._1577, 1590_._306_._peg_._1575, 1590_._306_._peg_._3148, 1590_._306_._peg_._1035, 1590_._306_._peg_._1576